Pathway: Biosynthesis of secondary metabolites - Anaeromicropila herbilytica (part 1 of 2)
KEGG pathway ahb01110
Organism: Anaeromicropila herbilytica (Prokaryotes > Bacteria > Clostridia > Anaeromicropila)
The steps and any description are KEGG's general ones. This genome's genes are matched to them by orthology.
Class: Pathway map

Valine/isoleucine biosynthesis, pyruvate => valine / 2-oxobutanoate => isoleucine (module M00019, complete in this genome)
(1) Pyruvate <=> (S)-2-Acetolactate. (S)-2-Acetolactate + CO2 <=> 2 Pyruvate (R00226, EC 2.2.1.6). Catalysed by acetolactate synthase I/II/III large subunit: ilvB (bsdtb5_33230); acetolactate synthase I/III small subunit: ilvH (bsdtb5_33360).
(2) (S)-2-Acetolactate <=> 3-Hydroxy-3-methyl-2-oxobutanoic acid (R05071, EC 1.1.1.86). Catalysed by ketol-acid reductoisomerase: ilvC (bsdtb5_33350).
(3) 3-Hydroxy-3-methyl-2-oxobutanoic acid <=> (R)-2,3-Dihydroxy-3-methylbutanoate. (R)-2,3-Dihydroxy-3-methylbutanoate + NADP+ <=> 3-Hydroxy-3-methyl-2-oxobutanoic acid + NADPH + H+ (R04440, EC 1.1.1.86). Catalysed by ketol-acid reductoisomerase: ilvC.
Alternative to steps 2-3: (S)-2-Acetolactate => (R)-2,3-Dihydroxy-3-methylbutanoate. (R)-2,3-Dihydroxy-3-methylbutanoate + NADP+ <=> (S)-2-Acetolactate + NADPH + H+ (R04439, EC 1.1.1.86). Catalysed by ketol-acid reductoisomerase: ilvC.
(4) (R)-2,3-Dihydroxy-3-methylbutanoate <=> 3-Methyl-2-oxobutanoic acid. (R)-2,3-Dihydroxy-3-methylbutanoate <=> 3-Methyl-2-oxobutanoic acid + H2O (R04441, EC 4.2.1.9). Catalysed by dihydroxy-acid dehydratase: ilvD (bsdtb5_33240).
(5) 3-Methyl-2-oxobutanoic acid <=> L-Valine. L-Valine + 2-Oxoglutarate <=> 3-Methyl-2-oxobutanoic acid + L-Glutamate (R01214, EC 2.6.1.42). Catalysed by branched-chain amino acid aminotransferase: ilvK (bsdtb5_14320).
(6) New starting compound: 2-Oxobutanoate <=> (S)-2-Aceto-2-hydroxybutanoate. Pyruvate + 2-Oxobutanoate <=> (S)-2-Aceto-2-hydroxybutanoate + CO2 (R08648, EC 2.2.1.6). Catalysed by acetolactate synthase I/II/III large subunit: ilvB; acetolactate synthase I/III small subunit: ilvH.
(7) (S)-2-Aceto-2-hydroxybutanoate <=> (R)-3-Hydroxy-3-methyl-2-oxopentanoate (R05069, EC 1.1.1.86). Catalysed by ketol-acid reductoisomerase: ilvC.
(8) (R)-3-Hydroxy-3-methyl-2-oxopentanoate <=> (R)-2,3-Dihydroxy-3-methylpentanoate. (R)-2,3-Dihydroxy-3-methylpentanoate + NADP+ <=> (R)-3-Hydroxy-3-methyl-2-oxopentanoate + NADPH + H+ (R05068, EC 1.1.1.86). Catalysed by ketol-acid reductoisomerase: ilvC.
(9) (R)-2,3-Dihydroxy-3-methylpentanoate <=> (S)-3-Methyl-2-oxopentanoic acid. (R)-2,3-Dihydroxy-3-methylpentanoate <=> (S)-3-Methyl-2-oxopentanoic acid + H2O (R05070, EC 4.2.1.9). Catalysed by dihydroxy-acid dehydratase: ilvD.
(10) (S)-3-Methyl-2-oxopentanoic acid <=> L-Isoleucine. L-Isoleucine + 2-Oxoglutarate <=> (S)-3-Methyl-2-oxopentanoic acid + L-Glutamate (R02199, EC 2.6.1.42). Catalysed by branched-chain amino acid aminotransferase: ilvK.

C5 isoprenoid biosynthesis, non-mevalonate pathway (module M00096, complete in this genome)
(1) D-Glyceraldehyde 3-phosphate + Pyruvate <=> 1-Deoxy-D-xylulose 5-phosphate. Pyruvate + D-Glyceraldehyde 3-phosphate <=> 1-Deoxy-D-xylulose 5-phosphate + CO2 (R05636, EC 2.2.1.7). Catalysed by 1-deoxy-D-xylulose-5-phosphate synthase: dxs_1 (bsdtb5_16990), dxs_2 (bsdtb5_23950).
(2) 1-Deoxy-D-xylulose 5-phosphate <=> 2-C-Methyl-D-erythritol 4-phosphate. 2-C-Methyl-D-erythritol 4-phosphate + NADP+ <=> 1-Deoxy-D-xylulose 5-phosphate + NADPH + H+ (R05688, EC 1.1.1.267). Catalysed by 1-deoxy-D-xylulose-5-phosphate reductoisomerase: dxr (bsdtb5_27770).
(3) 2-C-Methyl-D-erythritol 4-phosphate <=> 4-(Cytidine 5'-diphospho)-2-C-methyl-D-erythritol. 2-C-Methyl-D-erythritol 4-phosphate + CTP <=> 4-(Cytidine 5'-diphospho)-2-C-methyl-D-erythritol + Diphosphate (R05633, EC 2.7.7.60). Catalysed by 2-C-methyl-D-erythritol 4-phosphate cytidylyltransferase: ispD (bsdtb5_09660).
(4) 4-(Cytidine 5'-diphospho)-2-C-methyl-D-erythritol <=> 2-Phospho-4-(cytidine 5'-diphospho)-2-C-methyl-D-erythritol. 4-(Cytidine 5'-diphospho)-2-C-methyl-D-erythritol + ATP <=> 2-Phospho-4-(cytidine 5'-diphospho)-2-C-methyl-D-erythritol + ADP (R05634, EC 2.7.1.148). Catalysed by 4-diphosphocytidyl-2-C-methyl-D-erythritol kinase: ispE (bsdtb5_01050).
(5) 2-Phospho-4-(cytidine 5'-diphospho)-2-C-methyl-D-erythritol <=> 2-C-Methyl-D-erythritol 2,4-cyclodiphosphate. 2-Phospho-4-(cytidine 5'-diphospho)-2-C-methyl-D-erythritol <=> 2-C-Methyl-D-erythritol 2,4-cyclodiphosphate + CMP (R05637, EC 4.6.1.12). Catalysed by 2-C-methyl-D-erythritol 2,4-cyclodiphosphate synthase: ispF (bsdtb5_37200).
(6) 2-C-Methyl-D-erythritol 2,4-cyclodiphosphate <=> 1-Hydroxy-2-methyl-2-butenyl 4-diphosphate. 2-C-Methyl-D-erythritol 2,4-cyclodiphosphate + 2 Reduced ferredoxin <=> 1-Hydroxy-2-methyl-2-butenyl 4-diphosphate + H2O + 2 Oxidized ferredoxin (R08689, EC 1.17.7.1). Catalysed by (E)-4-hydroxy-3-methylbut-2-enyl-diphosphate synthase: ispG (bsdtb5_27750). Alternatively: 1-Hydroxy-2-methyl-2-butenyl 4-diphosphate + H2O + Oxidized flavodoxin <=> 2-C-Methyl-D-erythritol 2,4-cyclodiphosphate + Reduced flavodoxin (R10859, EC 1.17.7.3). Catalysed by (E)-4-hydroxy-3-methylbut-2-enyl-diphosphate synthase: ispG.
(7) 1-Hydroxy-2-methyl-2-butenyl 4-diphosphate <=> Isopentenyl diphosphate. 1-Hydroxy-2-methyl-2-butenyl 4-diphosphate + 2 Reduced ferredoxin + 2 H+ <=> Isopentenyl diphosphate + 2 Oxidized ferredoxin + H2O (R05884, EC 1.17.7.4). Catalysed by 4-hydroxy-3-methylbut-2-en-1-yl diphosphate reductase: ispH (bsdtb5_27150).
(8) Isopentenyl diphosphate <=> Dimethylallyl diphosphate (R01123, EC 5.3.3.2). Catalysed by isopentenyl-diphosphate Delta-isomerase: idi (bsdtb5_06450).

Lysine biosynthesis, DAP aminotransferase pathway, aspartate => lysine (module M00527, complete in this genome)
(1) L-Aspartate <=> 4-Phospho-L-aspartate. ATP + L-Aspartate <=> ADP + 4-Phospho-L-aspartate (R00480, EC 2.7.2.4). Catalysed by aspartate kinase: lysC (bsdtb5_07640), bsdtb5_09560.
(2) 4-Phospho-L-aspartate <=> L-Aspartate 4-semialdehyde. L-Aspartate 4-semialdehyde + Orthophosphate + NADP+ <=> 4-Phospho-L-aspartate + NADPH + H+ (R02291, EC 1.2.1.11). Catalysed by aspartate-semialdehyde dehydrogenase: asd (bsdtb5_10040).
(3) L-Aspartate 4-semialdehyde <=> (2S,4S)-4-Hydroxy-2,3,4,5-tetrahydrodipicolinate. L-Aspartate 4-semialdehyde + Pyruvate <=> (2S,4S)-4-Hydroxy-2,3,4,5-tetrahydrodipicolinate + H2O (R10147, EC 4.3.3.7). Catalysed by 4-hydroxy-tetrahydrodipicolinate synthase: bsdtb5_10650, dapA2_1 (bsdtb5_11080), dapA2_2 (bsdtb5_25620).
(4) (2S,4S)-4-Hydroxy-2,3,4,5-tetrahydrodipicolinate <=> 2,3,4,5-Tetrahydrodipicolinate. 2,3,4,5-Tetrahydrodipicolinate + NAD+ + H2O <=> (2S,4S)-4-Hydroxy-2,3,4,5-tetrahydrodipicolinate + NADH + H+ (R04198, EC 1.17.1.8). Catalysed by 4-hydroxy-tetrahydrodipicolinate reductase: dapB (bsdtb5_11090). Alternatively: 2,3,4,5-Tetrahydrodipicolinate + NADP+ + H2O <=> (2S,4S)-4-Hydroxy-2,3,4,5-tetrahydrodipicolinate + NADPH + H+ (R04199, EC 1.17.1.8). Catalysed by 4-hydroxy-tetrahydrodipicolinate reductase: dapB.
(5) 2,3,4,5-Tetrahydrodipicolinate <=> LL-2,6-Diaminoheptanedioate. LL-2,6-Diaminoheptanedioate + 2-Oxoglutarate <=> 2,3,4,5-Tetrahydrodipicolinate + L-Glutamate + H2O (R07613, EC 2.6.1.83). Catalysed by LL-diaminopimelate aminotransferase: bsdtb5_10880, bsdtb5_14870.
(6) LL-2,6-Diaminoheptanedioate <=> meso-2,6-Diaminoheptanedioate (R02735, EC 5.1.1.7). Catalysed by diaminopimelate epimerase: dapF (bsdtb5_12860).
(7) meso-2,6-Diaminoheptanedioate <=> L-Lysine. meso-2,6-Diaminoheptanedioate <=> L-Lysine + CO2 (R00451, EC 4.1.1.20). Catalysed by diaminopimelate decarboxylase: bsdtb5_10890.

Leucine biosynthesis, 2-oxoisovalerate => 2-oxoisocaproate (module M00432, complete in this genome)
(1) 3-Methyl-2-oxobutanoic acid + Acetyl-CoA <=> alpha-Isopropylmalate. alpha-Isopropylmalate + CoA <=> Acetyl-CoA + 3-Methyl-2-oxobutanoic acid + H2O (R01213, EC 2.3.3.13). Catalysed by 2-isopropylmalate synthase: leuA (bsdtb5_10750).
(2) alpha-Isopropylmalate <=> (2R,3S)-3-Isopropylmalate. alpha-Isopropylmalate <=> 2-Isopropylmaleate + H2O (R03968, EC 4.2.1.33). Catalysed by 3-isopropylmalate/(R)-2-methylmalate dehydratase large subunit: leuC (bsdtb5_33280); 3-isopropylmalate/(R)-2-methylmalate dehydratase small subunit: leuD (bsdtb5_33270). Then: (2R,3S)-3-Isopropylmalate <=> 2-Isopropylmaleate + H2O (R04001, EC 4.2.1.33). Catalysed by 3-isopropylmalate/(R)-2-methylmalate dehydratase large subunit: leuC; 3-isopropylmalate/(R)-2-methylmalate dehydratase small subunit: leuD.
(3) (2R,3S)-3-Isopropylmalate => 4-Methyl-2-oxopentanoate. (2R,3S)-3-Isopropylmalate + NAD+ <=> (2S)-2-Isopropyl-3-oxosuccinate + NADH + H+ (R04426, EC 1.1.1.85). Catalysed by 3-isopropylmalate dehydrogenase: leuB (bsdtb5_33250). Then: 4-Methyl-2-oxopentanoate + CO2 <=> (2S)-2-Isopropyl-3-oxosuccinate (R01652). Non-enzymatic.

dTDP-L-Rha biosynthesis, Glc-1P => dTDP-L-Rha (module M00793, complete in this genome)
(1) D-Glucose 1-phosphate <=> dTDP-glucose. dTTP + D-Glucose 1-phosphate <=> Diphosphate + dTDP-glucose (R02328, EC 2.7.7.24). Catalysed by glucose-1-phosphate thymidylyltransferase: rfbA (bsdtb5_35650).
(2) dTDP-glucose <=> dTDP-4-oxo-6-deoxy-D-glucose. dTDP-glucose <=> dTDP-4-oxo-6-deoxy-D-glucose + H2O (R06513, EC 4.2.1.46). Catalysed by dTDP-glucose 4,6-dehydratase: bsdtb5_35640.
(3) dTDP-4-oxo-6-deoxy-D-glucose <=> dTDP-4-dehydro-beta-L-rhamnose (R06514, EC 5.1.3.13). Catalysed by dTDP-4-dehydrorhamnose 3,5-epimerase: bsdtb5_35620.
(4) dTDP-4-dehydro-beta-L-rhamnose <=> dTDP-L-rhamnose. dTDP-L-rhamnose + NADP+ <=> dTDP-4-dehydro-beta-L-rhamnose + NADPH + H+ (R02777, EC 1.1.1.133). Catalysed by dTDP-4-dehydrorhamnose reductase: bsdtb5_35630.

C10-C20 isoprenoid biosynthesis, bacteria (module M00364, complete in this genome)
(1) Dimethylallyl diphosphate + Isopentenyl diphosphate <=> Geranyl diphosphate. Dimethylallyl diphosphate + Isopentenyl diphosphate <=> Diphosphate + Geranyl diphosphate (R01658, EC 2.5.1.1). Catalysed by geranylgeranyl diphosphate synthase, type II: ispA (bsdtb5_16980).
(2) Geranyl diphosphate + Isopentenyl diphosphate <=> trans,trans-Farnesyl diphosphate. Geranyl diphosphate + Isopentenyl diphosphate <=> Diphosphate + trans,trans-Farnesyl diphosphate (R02003, EC 2.5.1.10). Catalysed by geranylgeranyl diphosphate synthase, type II: ispA.
(3) trans,trans-Farnesyl diphosphate + Isopentenyl diphosphate <=> Geranylgeranyl diphosphate. trans,trans-Farnesyl diphosphate + Isopentenyl diphosphate <=> Diphosphate + Geranylgeranyl diphosphate (R02061, EC 2.5.1.29). Catalysed by geranylgeranyl diphosphate synthase, type II: ispA.

Cysteine biosynthesis, serine => cysteine (module M00021, complete in this genome)
(1) L-Serine <=> O-Acetyl-L-serine. L-Serine + Acetyl-CoA <=> O-Acetyl-L-serine + CoA (R00586, EC 2.3.1.30). Catalysed by serine O-acetyltransferase: cysE (bsdtb5_37180).
(2) O-Acetyl-L-serine + Hydrogen sulfide <=> L-Cysteine. O-Acetyl-L-serine + Hydrogen sulfide <=> L-Cysteine + Acetate (R00897, EC 2.5.1.47). Catalysed by cysteine synthase: bsdtb5_19170, bsdtb5_34960.

Histidine biosynthesis, PRPP => histidine (module M00026, partly present)
(1) 5-Phospho-alpha-D-ribose 1-diphosphate <=> 1-(5-Phospho-D-ribosyl)-ATP. 1-(5-Phospho-D-ribosyl)-ATP + Diphosphate <=> ATP + 5-Phospho-alpha-D-ribose 1-diphosphate (R01071, EC 2.4.2.17). Catalysed by ATP phosphoribosyltransferase: hisG (bsdtb5_18450).
(2) 1-(5-Phospho-D-ribosyl)-ATP <=> Phosphoribosyl-AMP. Reaction R04035. No gene is listed for this step.
(3) Phosphoribosyl-AMP <=> 5-(5-Phospho-D-ribosylaminoformimino)-1-(5-phosphoribosyl)-imidazole-4-carboxamide. Reaction R04037. No gene is listed for this step.
(4) 5-(5-Phospho-D-ribosylaminoformimino)-1-(5-phosphoribosyl)-imidazole-4-carboxamide <=> N-(5'-Phospho-D-1'-ribulosylformimino)-5-amino-1-(5''-phospho-D-ribosyl)-4-imidazolecarboxamide (R04640, EC 5.3.1.16). Catalysed by phosphoribosylformimino-5-aminoimidazole carboxamide ribotide isomerase: hisA (bsdtb5_18480).
(5) N-(5'-Phospho-D-1'-ribulosylformimino)-5-amino-1-(5''-phospho-D-ribosyl)-4-imidazolecarboxamide <=> D-erythro-1-(Imidazol-4-yl)glycerol 3-phosphate. N-(5'-Phospho-D-1'-ribulosylformimino)-5-amino-1-(5''-phospho-D-ribosyl)-4-imidazolecarboxamide + L-Glutamine <=> D-erythro-1-(Imidazol-4-yl)glycerol 3-phosphate + 1-(5'-Phosphoribosyl)-5-amino-4-imidazolecarboxamide + L-Glutamate (R04558, EC 4.3.2.10). Catalysed by imidazole glycerol-phosphate synthase subunit HisF: hisF (bsdtb5_17430); imidazole glycerol-phosphate synthase subunit HisH: bsdtb5_17420.
(6) D-erythro-1-(Imidazol-4-yl)glycerol 3-phosphate <=> 3-(Imidazol-4-yl)-2-oxopropyl phosphate. D-erythro-1-(Imidazol-4-yl)glycerol 3-phosphate <=> 3-(Imidazol-4-yl)-2-oxopropyl phosphate + H2O (R03457, EC 4.2.1.19). Catalysed by imidazoleglycerol-phosphate dehydratase: hisB (bsdtb5_18470).
(7) 3-(Imidazol-4-yl)-2-oxopropyl phosphate <=> L-Histidinol phosphate. L-Histidinol phosphate + 2-Oxoglutarate <=> 3-(Imidazol-4-yl)-2-oxopropyl phosphate + L-Glutamate (R03243, EC 2.6.1.9). Catalysed by histidinol-phosphate aminotransferase: hisC_1 (bsdtb5_10950), hisC_2 (bsdtb5_26650).
(8) L-Histidinol phosphate <=> L-Histidinol. Reaction R03013. No gene is listed for this step.
(9) L-Histidinol <=> L-Histidinal. L-Histidinol + NAD+ <=> L-Histidinal + NADH + H+ (R03012, EC 1.1.1.23). Catalysed by histidinol dehydrogenase: hisD (bsdtb5_18460).
(10) L-Histidinal <=> L-Histidine. L-Histidinal + H2O + NAD+ <=> L-Histidine + NADH + H+ (R01163, EC 1.1.1.23). Catalysed by histidinol dehydrogenase: hisD.

Shikimate pathway, phosphoenolpyruvate + erythrose-4P => chorismate (module M00022, partly present)
(1) Phosphoenolpyruvate + D-Erythrose 4-phosphate <=> 2-Dehydro-3-deoxy-D-arabino-heptonate 7-phosphate. Phosphoenolpyruvate + D-Erythrose 4-phosphate + H2O <=> 2-Dehydro-3-deoxy-D-arabino-heptonate 7-phosphate + Orthophosphate (R01826, EC 2.5.1.54). Catalysed by 3-deoxy-7-phosphoheptulonate synthase: bsdtb5_27000; 3-deoxy-7-phosphoheptulonate synthase: aroF1 (bsdtb5_16660).
(2) 2-Dehydro-3-deoxy-D-arabino-heptonate 7-phosphate <=> 3-Dehydroquinate. 2-Dehydro-3-deoxy-D-arabino-heptonate 7-phosphate <=> 3-Dehydroquinate + Orthophosphate (R03083, EC 4.2.3.4). Catalysed by 3-dehydroquinate synthase: aroB (bsdtb5_24880).
(3) 3-Dehydroquinate <=> 3-Dehydroshikimate. 3-Dehydroquinate <=> 3-Dehydroshikimate + H2O (R03084, EC 4.2.1.10). Catalysed by 3-dehydroquinate dehydratase I: aroD (bsdtb5_16820).
(4) 3-Dehydroshikimate <=> Shikimate. Reaction R02413. No gene is listed for this step.
(5) Shikimate <=> Shikimate 3-phosphate. ATP + Shikimate <=> ADP + Shikimate 3-phosphate (R02412, EC 2.7.1.71). Catalysed by shikimate kinase: aroK-2 (bsdtb5_00510).
(6) Shikimate 3-phosphate <=> 5-O-(1-Carboxyvinyl)-3-phosphoshikimate. Phosphoenolpyruvate + Shikimate 3-phosphate <=> Orthophosphate + 5-O-(1-Carboxyvinyl)-3-phosphoshikimate (R03460, EC 2.5.1.19). Catalysed by 3-phosphoshikimate 1-carboxyvinyltransferase: aroA (bsdtb5_16640).
(7) 5-O-(1-Carboxyvinyl)-3-phosphoshikimate <=> Chorismate. 5-O-(1-Carboxyvinyl)-3-phosphoshikimate <=> Chorismate + Orthophosphate (R01714, EC 4.2.3.5). Catalysed by chorismate synthase: bsdtb5_32770.

Heme biosynthesis, plants and bacteria, glutamate => heme (module M00121, partly present)
(1) L-Glutamate <=> L-Glutamyl-tRNA(Glu). tRNA(Glu) + L-Glutamate + ATP <=> L-Glutamyl-tRNA(Glu) + Diphosphate + AMP (R05578, EC 6.1.1.17). Catalysed by glutamyl-tRNA synthetase: gltX (bsdtb5_10110).
(2) L-Glutamyl-tRNA(Glu) <=> (S)-4-Amino-5-oxopentanoate. Reaction R04109. No gene is listed for this step.
(3) (S)-4-Amino-5-oxopentanoate <=> 5-Aminolevulinate. 5-Aminolevulinate <=> (S)-4-Amino-5-oxopentanoate (R02272, EC 5.4.3.8). Catalysed by glutamate-1-semialdehyde 2,1-aminomutase: hemL (bsdtb5_34640).
(4) 5-Aminolevulinate <=> Porphobilinogen. 2 5-Aminolevulinate <=> Porphobilinogen + 2 H2O (R00036, EC 4.2.1.24). Catalysed by porphobilinogen synthase: hemB (bsdtb5_34650).
(5) Porphobilinogen <=> Hydroxymethylbilane. 4 Porphobilinogen + H2O <=> Hydroxymethylbilane + 4 Ammonia (R00084, EC 2.5.1.61). Catalysed by hydroxymethylbilane synthase: hemC (bsdtb5_34670).
(6) Hydroxymethylbilane <=> Uroporphyrinogen III. Hydroxymethylbilane <=> Uroporphyrinogen III + H2O (R03165, EC 4.2.1.75). Catalysed by uroporphyrinogen III methyltransferase / synthase: cobA_hemD (bsdtb5_34660).
(7) Uroporphyrinogen III <=> Coproporphyrinogen III. Reaction R03197. No gene is listed for this step.
(8) Coproporphyrinogen III <=> Protoporphyrinogen IX. Reaction R03220 or R06895. No gene is listed for this step.
(9) Protoporphyrinogen IX <=> Protoporphyrin. Protoporphyrinogen IX + 3 Quinone <=> Protoporphyrin + 3 Hydroquinone (R09489, EC 1.3.5.3). Catalysed by menaquinone-dependent protoporphyrinogen oxidase: bsdtb5_18170.
(10) Protoporphyrin <=> Heme. Reaction R00310. No gene is listed for this step.

Threonine biosynthesis, aspartate => homoserine => threonine (module M00018, partly present)
(1) L-Aspartate <=> 4-Phospho-L-aspartate. Reaction R00480 (lysC, bsdtb5_09560), as in step 1 of module M00527.
(2) 4-Phospho-L-aspartate <=> L-Aspartate 4-semialdehyde. Reaction R02291 (asd), as in step 2 of module M00527.
(3) L-Aspartate 4-semialdehyde <=> L-Homoserine. L-Homoserine + NAD+ <=> L-Aspartate 4-semialdehyde + NADH + H+ (R01773, EC 1.1.1.3). Catalysed by homoserine dehydrogenase: bsdtb5_09540. Alternatively: L-Homoserine + NADP+ <=> L-Aspartate 4-semialdehyde + NADPH + H+ (R01775, EC 1.1.1.3). Catalysed by homoserine dehydrogenase: bsdtb5_09540.
(4) L-Homoserine <=> O-Phospho-L-homoserine. Reaction R01771. No gene is listed for this step.
(5) O-Phospho-L-homoserine <=> L-Threonine. O-Phospho-L-homoserine + H2O <=> L-Threonine + Orthophosphate (R01466, EC 4.2.3.1). Catalysed by threonine synthase: thrC (bsdtb5_35230).

Ornithine-ammonia cycle (module M00978, partly present)
(1) Ammonia <=> L-Glutamine. ATP + L-Glutamate + Ammonia <=> ADP + Orthophosphate + L-Glutamine (R00253, EC 6.3.1.2). Catalysed by glutamine synthetase: glnA (bsdtb5_12810), bsdtb5_33120.
(2) L-Glutamine <=> Carbamoyl phosphate. 2 ATP + L-Glutamine + HCO3- + H2O <=> 2 ADP + Orthophosphate + L-Glutamate + Carbamoyl phosphate (R00575, EC 6.3.5.5). Catalysed by carbamoyl-phosphate synthase large subunit: carB1 (bsdtb5_14400); carbamoyl-phosphate synthase small subunit: carA (bsdtb5_14390).
(3) Carbamoyl phosphate <=> L-Citrulline. Carbamoyl phosphate + L-Ornithine <=> Orthophosphate + L-Citrulline (R01398, EC 2.1.3.3). Catalysed by ornithine carbamoyltransferase: arcB (bsdtb5_09930).
(4) L-Citrulline <=> N-(L-Arginino)succinate. ATP + L-Citrulline + L-Aspartate <=> AMP + Diphosphate + N-(L-Arginino)succinate (R01954, EC 6.3.4.5). Catalysed by argininosuccinate synthase: bsdtb5_30530.
(5) N-(L-Arginino)succinate <=> L-Arginine. N-(L-Arginino)succinate <=> Fumarate + L-Arginine (R01086, EC 4.3.2.1). Catalysed by argininosuccinate lyase: bsdtb5_33100.
(6) L-Arginine <=> CO2 + Ammonia. Reaction R13308. No gene is listed for this step.

Tryptophan biosynthesis, chorismate => tryptophan (module M00023, partly present)
(1) Chorismate <=> Anthranilate. Chorismate + Ammonia <=> Anthranilate + Pyruvate + H2O (R00985, EC 4.1.3.27). Catalysed by anthranilate synthase component I: parB (bsdtb5_37970); anthranilate synthase component II: pabA (bsdtb5_37960). Alternatively: Chorismate + L-Glutamine <=> Anthranilate + Pyruvate + L-Glutamate (R00986, EC 4.1.3.27). Catalysed by anthranilate synthase component I: parB; anthranilate synthase component II: pabA.
(2) Anthranilate <=> N-(5-Phospho-D-ribosyl)anthranilate. N-(5-Phospho-D-ribosyl)anthranilate + Diphosphate <=> Anthranilate + 5-Phospho-alpha-D-ribose 1-diphosphate (R01073, EC 2.4.2.18). Catalysed by anthranilate phosphoribosyltransferase: trpD (bsdtb5_28770).
(3) N-(5-Phospho-D-ribosyl)anthranilate <=> 1-(2-Carboxyphenylamino)-1-deoxy-D-ribulose 5-phosphate. Reaction R03509. No gene is listed for this step.
(4) 1-(2-Carboxyphenylamino)-1-deoxy-D-ribulose 5-phosphate <=> Indoleglycerol phosphate. Reaction R03508. No gene is listed for this step.
(5) Indoleglycerol phosphate <=> L-Tryptophan. L-Serine + Indoleglycerol phosphate <=> L-Tryptophan + D-Glyceraldehyde 3-phosphate + H2O (R02722, EC 4.2.1.20). Catalysed by tryptophan synthase alpha chain: trpA (bsdtb5_37930); tryptophan synthase beta chain: trpB (bsdtb5_37940).

Trehalose biosynthesis, D-glucose-1P => trehalose (module M00565, partly present)
(1) D-Glucose 1-phosphate <=> ADP-glucose. ATP + D-Glucose 1-phosphate <=> Diphosphate + ADP-glucose (R00948, EC 2.7.7.27). Catalysed by glucose-1-phosphate adenylyltransferase: glgC (bsdtb5_02590).
(2) ADP-glucose <=> Amylose. ADP-glucose + Amylose <=> ADP + Amylose (R02421, EC 2.4.1.21). Catalysed by starch synthase: glgA (bsdtb5_17160).
(3) Amylose <=> Starch (R02110, EC 2.4.1.18). Catalysed by 1,4-alpha-glucan branching enzyme: glgB (bsdtb5_33140).
(4) Starch <=> Maltodextrin. Reaction R11261. No gene is listed for this step.
(5) Maltodextrin <=> 1-alpha-D-[(1->4)-alpha-D-Glucosyl](n-1)-alpha-D-glucopyranoside. Reaction R01824. No gene is listed for this step.
(6) 1-alpha-D-[(1->4)-alpha-D-Glucosyl](n-1)-alpha-D-glucopyranoside <=> alpha,alpha-Trehalose. Reaction R11256. No gene is listed for this step.

Further reactions
2-Phosphoglycolate <=> Glycolate. 2-Phosphoglycolate + H2O <=> Glycolate + Orthophosphate (R01334, EC 3.1.3.18). Catalysed by phosphoglycolate phosphatase: bsdtb5_32100.
Glycine <=> L-Serine. 5,10-Methylenetetrahydrofolate + Glycine + H2O <=> Tetrahydrofolate + L-Serine (R00945, EC 2.1.2.1). Catalysed by glycine hydroxymethyltransferase: bsdtb5_34210.
D-Fructose 6-phosphate <=> D-Mannose 6-phosphate. D-Mannose 6-phosphate <=> D-Fructose 6-phosphate (R00772, EC 5.3.1.8). Catalysed by mannose-6-phosphate isomerase: pmi (bsdtb5_33160).
Uroporphyrinogen III <=> Precorrin 2. 2 S-Adenosyl-L-methionine + Uroporphyrinogen III <=> 2 S-Adenosyl-L-homocysteine + Precorrin 2 (R03194, EC 2.1.1.107). Catalysed by uroporphyrinogen III methyltransferase / synthase: cobA_hemD.
Anthraniloyl-CoA <=> 2-Methylquinolin-4-ol. Anthraniloyl-CoA + 2 Malonyl-CoA <=> 2-Methylquinolin-4-ol + 3 CO2 + 3 CoA (R12049, EC 2.3.1.-). Catalysed by acyl carrier protein: acpP (bsdtb5_00130), acp (bsdtb5_27120).
Indoleglycerol phosphate <=> Indole. Indoleglycerol phosphate <=> Indole + D-Glyceraldehyde 3-phosphate (R02340, EC 4.2.1.20). Catalysed by tryptophan synthase alpha chain: trpA; tryptophan synthase beta chain: trpB.
L-Methionine <=> S-Adenosyl-L-methionine. Orthophosphate + Diphosphate + S-Adenosyl-L-methionine <=> ATP + L-Methionine + H2O (R00177, EC 2.5.1.6). Catalysed by S-adenosylmethionine synthetase: metK (bsdtb5_00550).
Acetyl-CoA + Oxaloacetate <=> Citrate. Citrate + CoA <=> Acetyl-CoA + H2O + Oxaloacetate (R00351, EC 2.3.3.3). Catalysed by citrate (Re)-synthase: bsdtb5_32380.
Chorismate <=> Prephenate (R01715, EC 5.4.99.5). Catalysed by chorismate mutase: bsdtb5_09530.
Phenylpyruvate <=> L-Phenylalanine. L-Phenylalanine + 2-Oxoglutarate <=> Phenylpyruvate + L-Glutamate (R00694, EC 2.6.1.1, 2.6.1.9). Catalysed by aspartate aminotransferase: aspC_3 (bsdtb5_27040); histidinol-phosphate aminotransferase: hisC_1, hisC_2; aspartate aminotransferase: bsdtb5_10940.
trans,trans-Farnesyl diphosphate <=> di-trans,poly-cis-Undecaprenyl diphosphate. trans,trans-Farnesyl diphosphate + 8 Isopentenyl diphosphate <=> di-trans,poly-cis-Undecaprenyl diphosphate + 8 Diphosphate (R06447, EC 2.5.1.31). Catalysed by undecaprenyl diphosphate synthase: bsdtb5_25600, uppS (bsdtb5_27790).
Acyl-carrier protein + Malonyl-CoA <=> Malonyl-[acyl-carrier protein]. Malonyl-CoA + Acyl-carrier protein <=> CoA + Malonyl-[acyl-carrier protein] (R01626, EC 2.3.1.39). Catalysed by [acyl-carrier-protein] S-malonyltransferase: fabD (bsdtb5_00140).
Acetyl-CoA <=> Malonyl-CoA. ATP + Acetyl-CoA + HCO3- <=> ADP + Orthophosphate + Malonyl-CoA (R00742, EC 6.4.1.2). Catalysed by acetyl-CoA carboxylase, biotin carboxylase subunit: accC (bsdtb5_00190); acetyl-CoA carboxylase carboxyl transferase subunit alpha: accA (bsdtb5_00210); acetyl-CoA carboxylase carboxyl transferase subunit beta: accD (bsdtb5_00200); acetyl-CoA carboxylase biotin carboxyl carrier protein: accB (bsdtb5_00170).
cis-beta-D-Glucosyl-2-hydroxycinnamate <=> cis-2-Hydroxycinnamate. cis-beta-D-Glucosyl-2-hydroxycinnamate + H2O <=> cis-2-Hydroxycinnamate + D-Glucose (R04998, EC 3.2.1.21). Catalysed by beta-glucosidase: bsdtb5_04920, bsdtb5_07030, bsdtb5_29100, bsdtb5_30650, bsdtb5_40910.
Malonyl-CoA <=> Dodecanoyl-[acyl-carrier protein]. Malonyl-CoA + Acetyl-CoA <=> Dodecanoyl-[acyl-carrier protein] (R11671). Catalysed by 3-oxoacyl-[acyl-carrier protein] reductase: fabG_1 (bsdtb5_00150), fabG_2 (bsdtb5_39510); [acyl-carrier-protein] S-malonyltransferase: fabD.
L-Aspartate <=> Oxaloacetate. L-Aspartate + 2-Oxoglutarate <=> Oxaloacetate + L-Glutamate (R00355, EC 2.6.1.1). Catalysed by aspartate aminotransferase: aspC_3; aspartate aminotransferase: bsdtb5_10940.
Oxaloacetate <=> Phosphoenolpyruvate. ATP + Oxaloacetate <=> ADP + Phosphoenolpyruvate + CO2 (R00341, EC 4.1.1.49). Catalysed by phosphoenolpyruvate carboxykinase (ATP): pckA (bsdtb5_00340).
Pyruvate <=> Phosphoenolpyruvate. ATP + Pyruvate <=> ADP + Phosphoenolpyruvate (R00200, EC 2.7.1.40). Catalysed by pyruvate kinase: pyk (bsdtb5_17510).
